Ubiquinone and other terpenoid-quinone biosynthesis in Porphyromonas asaccharolytica DSM 20707
Subsystem of AGORA2 Porphyromonas asaccharolytica DSM 20707, a genome-scale metabolic model of Porphyromonas asaccharolytica DSM 20707, version 2.01. It holds 8 reactions and 8 genes.
Reactions are grouped by the subsystem they have in other AGORA2 strains.

reaction | equation | compartment | EC | gene rule | PMID
SEPHCHS: 2-succinyl-5-enolpyruvyl-6-hydroxy-3-cyclohexene-1-carboxylic-acid synthase | 2-Oxoglutarate + proton + Isochorismate -> 2-Succinyl-5-enolpyruvyl-6-hydroxy-3-cyclohexene-1-carboxylate + Carbon dioxide | cytoplasm | 2.2.1.9 | 879243.3.900.peg | -
SHCHCS3: 2-succinyl-6-hydroxy-2,4-cyclohexadiene-1-carboxylate synthase | 2-Succinyl-5-enolpyruvyl-6-hydroxy-3-cyclohexene-1-carboxylate -> 2-Succinyl-6-hydroxy-2,4-cyclohexadiene-1-carboxylate + Pyruvate | cytoplasm | 4.2.99.20 | 879243.3.1280.peg | -
SUCBZS: O-succinylbenzoate-CoA synthase | 2-Succinyl-6-hydroxy-2,4-cyclohexadiene-1-carboxylate -> Water + o-Succinylbenzoate | cytoplasm | 4.2.1.- | 879243.3.898.peg | -
SUCBZL: o-succinylbenzoate-CoA ligase | ATP + Coenzyme A + o-Succinylbenzoate -> AMP + Diphosphate + O-Succinylbenzoyl-CoA | cytoplasm | 6.2.1.26 | 879243.3.897.peg | -
DHNAS: 1,4-dihydroxy-2-naphthoyl-CoA synthase | proton + O-Succinylbenzoyl-CoA -> 1,4-Dihydroxy-2-naphthoyl-CoA + Water | cytoplasm | - | 879243.3.peg.899 | -
NPHS: naphthoate synthase | O-Succinylbenzoyl-CoA -> Coenzyme A + 1,4-Dihydroxy-2-naphthoate | cytoplasm | 4.1.3.36 | 879243.3.899.peg | -
DHNAOT: 1,4-dihydroxy-2-naphthoate octaprenyltransferase | 1,4-Dihydroxy-2-naphthoate + all-trans-Octaprenyl diphosphate -> 2-Demethylmenaquinone 8 + Carbon dioxide + proton + Diphosphate | cytoplasm | - | 879243.3.956.peg | -
AMMQT8r: S-adenosylmethione:2-demthylmenaquinone methyltransferase (menaquinone 8) | 2-Demethylmenaquinone 8 + S-Adenosyl-L-methionine <-> S-Adenosyl-L-homocysteine + proton + Menaquinone 8 | cytoplasm | - | 879243.3.171.peg | -

Genes: 879243.3.171.peg, 879243.3.956.peg, 879243.3.peg.899, 879243.3.899.peg, 879243.3.900.peg, 879243.3.1280.peg, 879243.3.897.peg, 879243.3.898.peg